One subsystem of SRR9220244.asm1 (Gibbons-Lab/2021_microbiome_course_data), a genome-scale metabolic model of an organism or community that the file does not name: 20 reactions and 46 genes.
The model file names no subsystems; reactions are grouped by the subsystem or pathway that their identifiers have in BiGG, VMH, KEGG or MetaCyc, so a group may be only a fragment of its pathway.

reaction | equation | compartment | EC | gene rule | PMID
AADb | Acetate + ATP <=> Acetyl-adenylate + Diphosphate | cytosol | - | k141_39_135 | -
AADa | Acetyl-adenylate + CoA <=> Acetyl-CoA + AMP | cytosol | - | k141_39_135 | -
Acetaldehyde dehydrogenase (acetylating) | Acetaldehyde + CoA + NAD+ <=> Acetyl-CoA + H+ + NADH | cytosol | 1.2.1.10 | k141_124_23 or k141_147_47 or k141_237_10 or k141_258_43 | -
Phosphotransacetylase | Acetyl-CoA + Phosphate <=> Acetyl phosphate + CoA | cytosol | 2.3.1.8 | k141_130_110 or k141_132_4 or k141_258_46 | -
Acetate kinase | Acetate + ATP <=> Acetyl phosphate + ADP | cytosol | 2.7.2.1, 2.7.2.15 | k141_130_109 or k141_133_9 or k141_90_157 or k141_93_20 | -
Succinyl-CoA:acetate CoA transferase | Acetate + Succinyl-CoA <=> Acetyl-CoA + Succinate | cytosol | 2.8.3.18 | k141_108_4 | -
2-alpha-Hydroxyethylthiamine diphosphate lipoamide | Hydroxy ethyl Thiamin diphosphate + Lipoamide <=> S-Acetyldihydrolipoamide + Thiamine diphosphate | cytosol | - | k141_245_23 | -
Acetyl-CoA synthetase | Acetate + ATP + CoA => Acetyl-CoA + AMP + Diphosphate | cytosol | 6.2.1.1 | k141_39_135 | -
Alcohol dehydrogenase (L-lactaldehyde) | L-Lactaldehyde + NAD+ <=> H+ + Methylglyoxal + NADH | cytosol | 1.1.1.21, 1.1.1.6, 1.1.1.78 | k141_237_15 or k141_5_28 | -
Aldose reductase (acetol) | Acetol cytosol + H+ + NADPH => (S)-Propane-1,2-diol + NADP+ | cytosol | - | k141_124_24 or k141_133_3 | -
(S)-Malate:(acceptor) oxidoreductase | FAD + L-Malate => FADH2 + Oxaloacetate | cytosol | 1.1.5.4 | k141_130_20 | -
Oxaloacetate decarboxylase | H+ + Oxaloacetate => CO2 + Pyruvate | cytosol | 1.1.1.38, 1.1.1.40, 4.1.1.3 | k141_132_4 or k141_90_158 | -
D-lactate dehydrogenase | D-Lactate + NAD+ <=> H+ + NADH + Pyruvate | cytosol | 1.1.1.28 | k141_158_46 or k141_214_4 or k141_55_6 or k141_90_9 | -
Pyruvate formate lyase | CoA + Pyruvate => Acetyl-CoA + Formate | cytosol | 2.3.1.54 | k141_133_15 or k141_268_60 or k141_41_6 or (k141_133_15 and k141_133_16) or (k141_133_16 and k141_3_56) or (k141_197_54 and k141_197_55) or (k141_268_60 and k141_41_7) or (k141_3_56 and k141_3_57) or (k141_41_6 and k141_41_7) or (k141_41_7 and k141_93_19) or (k141_268_60 and k141_41_6 and k141_41_7) | -
Pyruvate flavodoxin oxidoreductase | CoA + Flavodoxin (oxidized) - obsolete + H+ + Pyruvate => Acetyl-CoA + CO2 + Flavodoxin (reduced) - obsolete | cytosol | 1.2.7.-, 1.2.7.1 | (k141_108_30 and k141_214_7) or (k141_214_7 and k141_260_38) | -
D-Lactaldehyde NAD+ oxidoreductase (glutathione-formylating) | Reduced glutathione + D-Lactaldehyde + NAD+ <=> H+ + (R)-S-Lactoylglutathione + NADH | cytosol | - | k141_237_15 | -
L LACD | 2 Ferricytochrome c C42H52FeN8O6S2 + L-Lactate => 2 Ferrocytochrome c C42H53FeN8O6S2 + Pyruvate | cytosol | - | k141_273_58 | -
Sodium transport out via ABC system | ATP [cytosol] + H2O [cytosol] + Sodium [cytosol] => ADP [cytosol] + H+ [cytosol] + Sodium [extracellular space] + Phosphate [cytosol] | several | 3.6.3.15, 3.6.3.7 | k141_182_152 | -
Alcohol dehydrogenase  reverse rxn  acetaldehyde   ethanol | Acetaldehyde + H+ + NADH <=> Ethanol + NAD+ | cytosol | 1.1.1.1, 1.1.1.71 | k141_143_22 or k141_146_10 or k141_198_5 or k141_237_15 or k141_238_11 or k141_268_24 or k141_72_22 | -
Alcohol dehydrogenase (ethanol) | Ethanol + NAD+ <=> Acetaldehyde + H+ + NADH | cytosol | 1.1.1.1, 1.1.1.71 | k141_133_3 or k141_146_10 or k141_147_47 or k141_237_15 or k141_238_11 or k141_258_41 | -

Subsystem: Pyruvate metabolism